One subsystem of bin32.fa_assembly.RAST.mdl (vicru93/Community-scale-metabolic-modelling-in-AD), a genome-scale metabolic model of an organism or community that the file does not name: 58 reactions and 82 genes.
The model file names no subsystems; reactions are grouped by the subsystem or pathway that their identifiers have in BiGG, VMH, KEGG or MetaCyc, so a group may be only a fragment of its pathway.

1. ATP:CMP phosphotransferase, EC 2.7.4.25, 2.7.4.14
   ATP + CMP + H+ <=> ADP + CDP  (cytosol)
   Genes: bin32.fa_assembly.RAST.CDS.1026 and bin32.fa_assembly.RAST.CDS.1025

2. 2'-Deoxycytidine diphosphate:oxidized-thioredoxin 2'-oxidoreductase, EC 1.17.4.1
   CDP + trdrd => H2O + dCDP + trdox  (cytosol)
   Genes: (bin32.fa_assembly.RAST.CDS.1978 and bin32.fa_assembly.RAST.CDS.1978_mRNA) or (bin32.fa_assembly.RAST.CDS.2625_mRNA and bin32.fa_assembly.RAST.CDS.2625)

3. ATP:dCDP phosphotransferase, EC 2.7.4.6
   ATP + dCDP <=> ADP + dCTP  (cytosol)
   Genes: bin32.fa_assembly.RAST.CDS.1117 and bin32.fa_assembly.RAST.CDS.1117_mRNA

4. dCTP:cytidine 5'-phosphotransferase, EC 2.7.1.48
   dCTP + Cytidine <=> CMP + H+ + dCDP  (cytosol)
   Genes: bin32.fa_assembly.RAST.CDS.2183_mRNA and bin32.fa_assembly.RAST.CDS.2183

5. ATP:dCMP phosphotransferase, EC 2.7.4.25, 2.7.4.14
   ATP + H+ + dCMP <=> ADP + dCDP  (cytosol)
   Genes: bin32.fa_assembly.RAST.CDS.1026 and bin32.fa_assembly.RAST.CDS.1025

6. dCTP:uridine 5'-phosphotransferase, EC 2.7.1.48
   Uridine + dCTP <=> H+ + UMP + dCDP  (cytosol)
   Genes: bin32.fa_assembly.RAST.CDS.2183_mRNA and bin32.fa_assembly.RAST.CDS.2183

7. dATP:uridine 5'-phosphotransferase, EC 2.7.1.48
   dATP + Uridine <=> H+ + UMP + dADP  (cytosol)
   Genes: bin32.fa_assembly.RAST.CDS.2183_mRNA and bin32.fa_assembly.RAST.CDS.2183

8. Uridine 5'-monophosphate phosphohydrolase, EC 3.1.3.5
   H2O + UMP => Phosphate + Uridine  (cytosol)
   Genes: (bin32.fa_assembly.RAST.CDS.2450 and bin32.fa_assembly.RAST.CDS.2450_mRNA) or (bin32.fa_assembly.RAST.CDS.1149_mRNA and bin32.fa_assembly.RAST.CDS.1149)

9. dTTP:uridine 5'-phosphotransferase, EC 2.7.1.48
   Uridine + TTP => H+ + UMP + dTDP  (cytosol)
   Genes: bin32.fa_assembly.RAST.CDS.2183_mRNA and bin32.fa_assembly.RAST.CDS.2183

10. dGTP:uridine 5'-phosphotransferase, EC 2.7.1.48
   dGTP + Uridine <=> H+ + UMP + dGDP  (cytosol)
   Genes: bin32.fa_assembly.RAST.CDS.2183_mRNA and bin32.fa_assembly.RAST.CDS.2183

11. dUTP:uridine 5'-phosphotransferase, EC 2.7.1.48
   Uridine + dUTP <=> H+ + UMP + dUDP  (cytosol)
   Genes: bin32.fa_assembly.RAST.CDS.2183_mRNA and bin32.fa_assembly.RAST.CDS.2183

12. ATP:UMP phosphotransferase, EC 2.7.4.22, 2.7.4.4, 2.7.4.14
   ATP + H+ + UMP => ADP + UDP  (cytosol)

13. dUTP:cytidine 5'-phosphotransferase, EC 2.7.1.48
   dUTP + Cytidine <=> CMP + H+ + dUDP  (cytosol)
   Genes: bin32.fa_assembly.RAST.CDS.2183_mRNA and bin32.fa_assembly.RAST.CDS.2183

14. ATP:dUDP phosphotransferase, EC 2.7.4.6
   ATP + dUDP <=> ADP + dUTP  (cytosol)
   Genes: bin32.fa_assembly.RAST.CDS.1117 and bin32.fa_assembly.RAST.CDS.1117_mRNA

15. dUTP nucleotidohydrolase, EC 3.6.1.19, 3.6.1.23
   H2O + dUTP => PPi + 2 H+ + dUMP  (cytosol)
   Genes: bin32.fa_assembly.RAST.CDS.818 and bin32.fa_assembly.RAST.CDS.818_mRNA

16. ATP:dUMP phosphotransferase, EC 2.7.4.9, 2.7.4.4
   ATP + H+ + dUMP <=> ADP + dUDP  (cytosol)
   Genes: bin32.fa_assembly.RAST.CDS.1818_mRNA and bin32.fa_assembly.RAST.CDS.1818

17. 2'-Deoxyuridine 5'-monophosphate phosphohydrolase, EC 3.1.3.5
   H2O + dUMP => Phosphate + Deoxyuridine  (cytosol)
   Genes: (bin32.fa_assembly.RAST.CDS.2450 and bin32.fa_assembly.RAST.CDS.2450_mRNA) or (bin32.fa_assembly.RAST.CDS.1149_mRNA and bin32.fa_assembly.RAST.CDS.1149)

18. ATP:deoxyuridine 5'-phosphotransferase, EC 2.7.1.21
   ATP + Deoxyuridine => ADP + H+ + dUMP  (cytosol)
   Genes: bin32.fa_assembly.RAST.CDS.1557_mRNA and bin32.fa_assembly.RAST.CDS.1557

19. RXN-8850, EC 2.1.1.148
   NADPH + H+ + 5-10-Methylenetetrahydrofolate + dUMP <=> NADP + Tetrahydrofolate + dTMP  (cytosol)
   Genes: bin32.fa_assembly.RAST.CDS.2089_mRNA and bin32.fa_assembly.RAST.CDS.2089

20. Thymidylate 5'-phosphohydrolase, EC 3.1.3.35, 3.1.3.5
   H2O + dTMP => Phosphate + Thymidine  (cytosol)
   Genes: (bin32.fa_assembly.RAST.CDS.2450 and bin32.fa_assembly.RAST.CDS.2450_mRNA) or (bin32.fa_assembly.RAST.CDS.1149_mRNA and bin32.fa_assembly.RAST.CDS.1149)

21. thymidine:phosphate deoxy-alpha-D-ribosyltransferase, EC 2.4.2.2, 2.4.2.4
   Phosphate + Thymidine <=> Thymine + deoxyribose-1-phosphate  (cytosol)
   Genes: bin32.fa_assembly.RAST.CDS.2173 and bin32.fa_assembly.RAST.CDS.2173_mRNA

22. deoxyuridine:orthophosphate 2-deoxy-D-ribosyltransferase, EC 2.4.2.3, 2.4.2.23, 2.4.2.4, 2.4.2.1
   Phosphate + Deoxyuridine <=> Uracil + deoxyribose-1-phosphate  (cytosol)
   Genes: (bin32.fa_assembly.RAST.CDS.408_mRNA and bin32.fa_assembly.RAST.CDS.408 and bin32.fa_assembly.RAST.CDS.849 and bin32.fa_assembly.RAST.CDS.849_mRNA) or (bin32.fa_assembly.RAST.CDS.2173 and bin32.fa_assembly.RAST.CDS.2173_mRNA)

23. uracil hydro-lyase (adding D-ribose 5-phosphate;pseudouridine-5'-phosphate-forming), EC 4.2.1.70, 3.2.-.-
   Uracil + ribose-5-phosphate => H2O + Pseudouridine 5'-phosphate  (cytosol)
   Genes: bin32.fa_assembly.RAST.CDS.977 and bin32.fa_assembly.RAST.CDS.977_mRNA

24. Uridine ribohydrolase, EC 3.2.2.8, 3.2.2.3
   H2O + Uridine <=> Uracil + D-Ribose  (cytosol)
   Genes: bin32.fa_assembly.RAST.CDS.1550 and bin32.fa_assembly.RAST.CDS.1550_mRNA

25. Uridine:phosphate alpha-D-ribosyltransferase, EC 2.4.2.3, 2.4.2.2
   Phosphate + Uridine <=> Uracil + Ribose 1-phosphate  (cytosol)
   Genes: bin32.fa_assembly.RAST.CDS.2173 and bin32.fa_assembly.RAST.CDS.2173_mRNA

26. Cytidine:orthophosphate alpha-D-ribosyltransferase, EC 2.4.2.2
   Phosphate + Cytidine <=> Cytosine + Ribose 1-phosphate  (cytosol)
   Genes: bin32.fa_assembly.RAST.CDS.2173 and bin32.fa_assembly.RAST.CDS.2173_mRNA

27. Cytidine ribohydrolase, EC 3.2.2.8, 3.2.2.3
   H2O + Cytidine <=> D-Ribose + Cytosine  (cytosol)
   Genes: bin32.fa_assembly.RAST.CDS.1550 and bin32.fa_assembly.RAST.CDS.1550_mRNA

28. ATP:thymidine 5'-phosphotransferase, EC 2.7.1.21
   ATP + Thymidine => ADP + H+ + dTMP  (cytosol)
   Genes: bin32.fa_assembly.RAST.CDS.1557_mRNA and bin32.fa_assembly.RAST.CDS.1557

29. ATP:dTMP phosphotransferase, EC 2.7.4.9, 2.7.4.12, 2.7.4.13
   ATP + H+ + dTMP <=> ADP + dTDP  (cytosol)
   Genes: bin32.fa_assembly.RAST.CDS.1818_mRNA and bin32.fa_assembly.RAST.CDS.1818

30. ATP:dTDP phosphotransferase, EC 2.7.4.6
   ATP + dTDP <=> ADP + TTP  (cytosol)
   Genes: bin32.fa_assembly.RAST.CDS.1117 and bin32.fa_assembly.RAST.CDS.1117_mRNA

31. dTTP:cytidine 5'-phosphotransferase, EC 2.7.1.48
   TTP + Cytidine => CMP + H+ + dTDP  (cytosol)
   Genes: bin32.fa_assembly.RAST.CDS.2183_mRNA and bin32.fa_assembly.RAST.CDS.2183

32. dGTP:cytidine 5'-phosphotransferase, EC 2.7.1.48
   dGTP + Cytidine <=> CMP + H+ + dGDP  (cytosol)
   Genes: bin32.fa_assembly.RAST.CDS.2183_mRNA and bin32.fa_assembly.RAST.CDS.2183

33. UTP:uridine 5'-phosphotransferase, EC 2.7.1.48
   UTP + Uridine => UDP + H+ + UMP  (cytosol)
   Genes: bin32.fa_assembly.RAST.CDS.2183_mRNA and bin32.fa_assembly.RAST.CDS.2183

34. dATP:cytidine 5'-phosphotransferase, EC 2.7.1.48
   dATP + Cytidine <=> CMP + H+ + dADP  (cytosol)
   Genes: bin32.fa_assembly.RAST.CDS.2183_mRNA and bin32.fa_assembly.RAST.CDS.2183

35. NADPH:oxidized-thioredoxin oxidoreductase, EC 1.8.1.9, 1.6.4.5
   NADPH + H+ + trdox <=> NADP + trdrd  (cytosol)
   Genes: bin32.fa_assembly.RAST.CDS.2554 and bin32.fa_assembly.RAST.CDS.250 and bin32.fa_assembly.RAST.CDS.250_mRNA and bin32.fa_assembly.RAST.CDS.2554_mRNA and bin32.fa_assembly.RAST.CDS.2040_mRNA and bin32.fa_assembly.RAST.CDS.2040

36. 2'-Deoxyuridine 5'-triphosphate:oxydized-thioredoxin 2'-oxidoreductase, EC 1.17.4.2
   CTP + trdrd => H2O + dCTP + trdox  (cytosol)
   Genes: bin32.fa_assembly.RAST.CDS.2541_mRNA and bin32.fa_assembly.RAST.CDS.1102_mRNA and bin32.fa_assembly.RAST.CDS.1102 and bin32.fa_assembly.RAST.CDS.2541

37. 2'-Deoxyuridine 5'-triphosphate:oxydized-thioredoxin 2'-oxidoreductase, EC 1.17.4.2
   UTP + trdrd => H2O + dUTP + trdox  (cytosol)
   Genes: bin32.fa_assembly.RAST.CDS.2541_mRNA and bin32.fa_assembly.RAST.CDS.1102_mRNA and bin32.fa_assembly.RAST.CDS.1102 and bin32.fa_assembly.RAST.CDS.2541

38. 2'-Deoxyuridine 5'-diphosphate:oxidized-thioredoxin 2'-oxidoreductase, EC 1.17.4.1
   UDP + trdrd => H2O + dUDP + trdox  (cytosol)
   Genes: (bin32.fa_assembly.RAST.CDS.1978 and bin32.fa_assembly.RAST.CDS.1978_mRNA) or (bin32.fa_assembly.RAST.CDS.2625_mRNA and bin32.fa_assembly.RAST.CDS.2625)

39. ATP:CDP phosphotransferase, EC 2.7.4.6
   ATP + CDP <=> ADP + CTP  (cytosol)
   Genes: bin32.fa_assembly.RAST.CDS.1117 and bin32.fa_assembly.RAST.CDS.1117_mRNA

40. CTP diphosphohydrolase (diphosphate-forming), EC 3.6.1.65, 3.6.1.8, 3.6.1.-
   H2O + CTP => PPi + CMP + 2 H+  (cytosol)
   Genes: bin32.fa_assembly.RAST.CDS.370 and bin32.fa_assembly.RAST.CDS.370_mRNA

41. ATP:2'-deoxy-5-hydroxymethylcytidine-5'-diphosphate phosphotransferase, EC 2.7.4.6
   ATP + 2'-Deoxy-5-hydroxymethylcytidine-5'-diphosphate => ADP + 2'-Deoxy-5-hydroxymethylcytidine-5'-triphosphate  (cytosol)
   Genes: bin32.fa_assembly.RAST.CDS.1117 and bin32.fa_assembly.RAST.CDS.1117_mRNA

42. 2'-Deoxycytidine 5'-monophosphate phosphohydrolase, EC 3.1.3.-, 3.1.3.5
   H2O + dCMP => Phosphate + Deoxycytidine  (cytosol)
   Genes: (bin32.fa_assembly.RAST.CDS.2450 and bin32.fa_assembly.RAST.CDS.2450_mRNA) or (bin32.fa_assembly.RAST.CDS.1149_mRNA and bin32.fa_assembly.RAST.CDS.1149)

43. Deoxycytidine aminohydrolase, EC 3.5.4.5, 3.5.4.14
   H2O + H+ + Deoxycytidine => NH3 + Deoxyuridine  (cytosol)
   Genes: bin32.fa_assembly.RAST.CDS.131 and bin32.fa_assembly.RAST.CDS.131_mRNA

44. dCMP aminohydrolase, EC 3.5.4.12
   H2O + H+ + dCMP => NH3 + dUMP  (cytosol)
   Genes: bin32.fa_assembly.RAST.CDS.76 and bin32.fa_assembly.RAST.CDS.76_mRNA

45. (S)-Dihydroorotate amidohydrolase, EC 3.5.2.3
   H2O + S-Dihydroorotate <=> H+ + N-Carbamoyl-L-aspartate  (cytosol)
   Genes: bin32.fa_assembly.RAST.CDS.2156_mRNA and bin32.fa_assembly.RAST.CDS.2156

46. 2',3'-Cyclic CMP 3'-nucleotidohydrolase, EC 3.1.4.16
   H2O + 2',3'-Cyclic CMP => H+ + 3'-CMP  (cytosol)
   Genes: bin32.fa_assembly.RAST.CDS.561 and bin32.fa_assembly.RAST.CDS.561_mRNA

47. Cytidine-5'-monophosphate phosphohydrolase, EC 3.1.3.91, 3.1.3.5
   H2O + CMP => Phosphate + Cytidine  (cytosol)
   Genes: (bin32.fa_assembly.RAST.CDS.2450 and bin32.fa_assembly.RAST.CDS.2450_mRNA) or (bin32.fa_assembly.RAST.CDS.1149_mRNA and bin32.fa_assembly.RAST.CDS.1149)

48. Cytidine aminohydrolase, EC 3.5.4.5
   H2O + H+ + Cytidine => NH3 + Uridine  (cytosol)
   Genes: bin32.fa_assembly.RAST.CDS.131 and bin32.fa_assembly.RAST.CDS.131_mRNA

49. 2',3'-Cyclic UMP 3'-nucleotidohydrolase, EC 3.1.4.16
   H2O + 2',3'-Cyclic UMP => H+ + 3'-UMP  (cytosol)
   Genes: bin32.fa_assembly.RAST.CDS.561 and bin32.fa_assembly.RAST.CDS.561_mRNA

50. hydrogen-carbonate:L-glutamine amido-ligase (ADP-forming, carbamate-phosphorylating), EC 6.3.5.5
   H2O + 2 ATP + L-Glutamine + H2CO3 => 2 ADP + Phosphate + L-Glutamate + 2 H+ + Carbamoylphosphate  (cytosol)
   Genes: bin32.fa_assembly.RAST.CDS.1286_mRNA and bin32.fa_assembly.RAST.CDS.278_mRNA and bin32.fa_assembly.RAST.CDS.2171_mRNA and bin32.fa_assembly.RAST.CDS.558_mRNA and bin32.fa_assembly.RAST.CDS.313 and bin32.fa_assembly.RAST.CDS.871_mRNA and bin32.fa_assembly.RAST.CDS.558 and bin32.fa_assembly.RAST.CDS.1286 and bin32.fa_assembly.RAST.CDS.2171 and bin32.fa_assembly.RAST.CDS.1999 and bin32.fa_assembly.RAST.CDS.2172_mRNA and bin32.fa_assembly.RAST.CDS.1999_mRNA and bin32.fa_assembly.RAST.CDS.313_mRNA and bin32.fa_assembly.RAST.CDS.2399_mRNA and bin32.fa_assembly.RAST.CDS.871 and bin32.fa_assembly.RAST.CDS.1998 and bin32.fa_assembly.RAST.CDS.278 and bin32.fa_assembly.RAST.CDS.2399 and bin32.fa_assembly.RAST.CDS.1998_mRNA and bin32.fa_assembly.RAST.CDS.2172

51. Carbamoyl-phosphate:L-aspartate carbamoyltransferase, EC 2.1.3.2
   L-Aspartate + Carbamoylphosphate => Phosphate + H+ + N-Carbamoyl-L-aspartate  (cytosol)

52. (S)-dihydroorotate:NAD+ oxidoreductase, EC 1.3.3.2, 1.3.1.14
   NAD + S-Dihydroorotate <=> NADH + H+ + Orotate  (cytosol)
   Genes: bin32.fa_assembly.RAST.CDS.2159_mRNA and bin32.fa_assembly.RAST.CDS.2159

53. Orotidine-5'-phosphate:diphosphate phospho-alpha-D-ribosyl-transferase, EC 2.4.2.10
   PRPP + Orotate => PPi + H+ + Orotidylic acid  (cytosol)
   Genes: bin32.fa_assembly.RAST.CDS.1696_mRNA and bin32.fa_assembly.RAST.CDS.1696

54. orotidine-5'-phosphate carboxy-lyase (UMP-forming), EC 4.1.1.23
   H+ + Orotidylic acid => CO2 + UMP  (cytosol)
   Genes: bin32.fa_assembly.RAST.CDS.2157 and bin32.fa_assembly.RAST.CDS.2157_mRNA

55. ATP:UDP phosphotransferase, EC 2.7.4.6
   ATP + UDP <=> ADP + UTP  (cytosol)
   Genes: bin32.fa_assembly.RAST.CDS.1117 and bin32.fa_assembly.RAST.CDS.1117_mRNA

56. Uridine triphosphate pyrophosphohydrolase, EC 3.6.1.19, 3.6.1.8
   H2O + UTP => PPi + 2 H+ + UMP  (cytosol)
   Genes: bin32.fa_assembly.RAST.CDS.370 and bin32.fa_assembly.RAST.CDS.370_mRNA

57. UTP:L-glutamine amido-ligase (ADP-forming), EC 6.3.4.2
   H2O + ATP + L-Glutamine + UTP => ADP + Phosphate + L-Glutamate + CTP + 2 H+  (cytosol)
   Genes: bin32.fa_assembly.RAST.CDS.1679 and bin32.fa_assembly.RAST.CDS.1679_mRNA and bin32.fa_assembly.RAST.CDS.210 and bin32.fa_assembly.RAST.CDS.210_mRNA

58. UTP:ammonia ligase(ADP-forming), EC 6.3.4.2
   ATP + NH3 + UTP => ADP + Phosphate + CTP + 2 H+  (cytosol)
   Genes: bin32.fa_assembly.RAST.CDS.1679 and bin32.fa_assembly.RAST.CDS.1679_mRNA and bin32.fa_assembly.RAST.CDS.210 and bin32.fa_assembly.RAST.CDS.210_mRNA

Subsystem: Pyrimidine metabolism